AGORA 1.03 Parabacteroides sp. D13: Propanoate metabolism
Organism: Parabacteroides sp. D13
5 reactions and 9 genes.

- Succinyl-CoA <-> (R)-methylmalonyl-CoA(5-) in the cytosol. Methylmalonyl-CoA mutase, encoded by 563193.3.peg.2902 and 563193.3.peg.2903.
- (R)-methylmalonyl-CoA(5-) <-> (S)-methylmalonyl-CoA(5-) in the cytosol. methylmalonyl-CoA epimerase (EC 5.1.99.1), encoded by 563193.3.peg.4345.
- 2-Oxobutanoate + CoA -> Formate + Propanoyl-CoA in the cytosol. 2-Oxobutanoate formate lyase (EC 2.3.1, 2.3.1.54), encoded by 563193.3.peg.1499 or 563193.3.peg.209 or 563193.3.peg.3312 or 563193.3.peg.3334.
- phosphate + Propanoyl-CoA -> CoA + Propanoyl phosphate in the cytosol. Phosphate acetyltransferase (EC 2.3.1.222, 2.3.1.8), encoded by 563193.3.peg.186.
- ADP + Propanoyl phosphate <-> ATP + propionate in the cytosol. Propionate kinase (EC 2.7.2.15), encoded by 563193.3.peg.187.

Genes: 563193.3.peg.4345, 563193.3.peg.2902, 563193.3.peg.2903, 563193.3.peg.1499, 563193.3.peg.209, 563193.3.peg.3312, 563193.3.peg.3334, 563193.3.peg.187, 563193.3.peg.186